AGORA2 Helicobacter pylori HPAG1: Vitamin B6 metabolism
Organism: Helicobacter pylori HPAG1
10 reactions and 9 genes.
Reactions are grouped by the subsystem they have in other AGORA2 strains.

1. Pyridoxine biosynthesis glutamine amidotransferase, EC 2.4.2.-
   Glyceraldehyde 3-phosphate + L-glutamine + D-ribulose 5-phosphate(2-) -> L-glutamate + 3 H2O + H+ + phosphate + Pyridoxal 5-phosphate  (cytoplasm)

2. O-Phospho-4-hydroxy-L-threonine:2-oxoglutarate aminotransferase, EC 2.6.1.52
   L-glutamate + 2-Oxo-3-hydroxy-4-phosphobutanoate <-> 2-Oxoglutarate + O-Phospho-4-hydroxy-L-threonine  (cytoplasm)
   Genes: 357544.13.748.peg

3. 4-Hydroxy-L-threonine synthase, EC 4.2.3.1
   H2O + O-Phospho-4-hydroxy-L-threonine -> 4-Hydroxy-L-threonine + phosphate  (cytoplasm)
   Genes: WP_001117326.1 or HPAG1_RS00530

4. NAD-dependent threonine 4-phosphate dehydrogenase, EC 1.1.1.262
   NAD+ + O-Phospho-4-hydroxy-L-threonine <-> 2-Amino-3-oxo-4-phosphonooxybutyrate + H+ + NADH  (cytoplasm)
   Genes: 357544.13.1586_6.peg

5. 4-hydroxythreonine-4-phosphate dehydrogenase, EC 1.1.1.262
   2-Amino-3-oxo-4-phosphonooxybutyrate + H+ -> 3-Amino-2-oxopropyl phosphate + CO2  (cytoplasm)
   Genes: WP_001074979.1 or HPAG1_RS07725

6. pyridoxine 5-phosphate synthase, EC 2.6.99.2
   3-Amino-2-oxopropyl phosphate + 1-deoxy-D-xylulose 5-phosphate -> 2 H2O + H+ + Pyridoxine 5-phosphate + phosphate  (cytoplasm)
   Genes: 357544.13.1585.peg

7. 4-(phosphonooxy)threonine:NAD oxidoreductase
   NAD+ + O-Phospho-4-hydroxy-L-threonine <-> 3-Amino-2-oxopropyl phosphate + CO2 + NADH  (cytoplasm)
   Genes: HPAG1_RS07725 or WP_001074979.1

8. Pyridoxamine Kinase, EC 2.7.1.35
   ATP + Pyridoxamine -> ADP + H+ + Pyridoxamine 5-phosphate  (cytoplasm)
   Genes: WP_000261668.1 or HPAG1_RS02045

9. Pyridoxal Kinase, EC 2.7.1.35
   ATP + Pyridoxal -> ADP + H+ + Pyridoxal 5-phosphate  (cytoplasm)
   Genes: HPAG1_RS02045 or WP_000261668.1

10. Pyridoxine Kinase, EC 2.7.1.35
   ATP + Pyridoxine -> ADP + H+ + Pyridoxine 5-phosphate  (cytoplasm)
   Genes: HPAG1_RS02045 or WP_000261668.1

Genes: WP_001117326.1, HPAG1_RS00530, WP_001074979.1, HPAG1_RS07725, 357544.13.748.peg, 357544.13.1585.peg, 357544.13.1586_6.peg, WP_000261668.1, HPAG1_RS02045